# O-Antigen nucleotide sugar biosynthesis - Neisseria meningitidis M04-240196 (serogroup B)
KEGG pathway nmq00541
Organism: Neisseria meningitidis M04-240196 (serogroup B) (Prokaryotes > Bacteria > Betaproteobacteria > Neisseria)
The steps and any description are KEGG's general ones. This genome's genes are matched to them by orthology.
Class: Metabolism > Glycan biosynthesis and metabolism

The O-antigen is a repetitive glycan polymer with a repeat unit of two to six sugar residues, and comprises the outermost and immunogenic domain of the lipopolysaccharide (map00540). Most of the sugar residues are derived from nucleotide sugars and the genes for their biosynthesis seem to be well conserved among Gram-negative bacterial species. They include UDP-sugars synthesized from Glc-1P via UDP-Glc or from GlcNAc-1P via UDP-GlcNAc, GDP-sugars synthesized from Fru-6P via GDP-Man, and dTDP-sugars and CDP-sugars synthesized from Glc-1P via dTDP-Glc and CDP-Glc, respectively. CMP-sugars are also synthesized from UDP-GlcNAc. The O-antigen nucleotide sugar biosynthesis genes often form gene clusters with glycosyltransferase genes and other processing genes such as for translocation and polymerization.

dTDP-L-Rha biosynthesis, Glc-1P => dTDP-L-Rha (module M00793, complete in this genome)
(1) D-Glucose 1-phosphate => dTDP-glucose. dTTP + D-Glucose 1-phosphate <=> Diphosphate + dTDP-glucose (R02328, EC 2.7.7.24). Catalysed by glucose-1-phosphate thymidylyltransferase: rfbA1 (NMBM04240196_0069), rfbA2 (NMBM04240196_0087).
(2) dTDP-glucose => dTDP-4-oxo-6-deoxy-D-glucose. dTDP-glucose <=> dTDP-4-oxo-6-deoxy-D-glucose + H2O (R06513, EC 4.2.1.46). Catalysed by dTDP-glucose 4,6-dehydratase: rfbB1 (NMBM04240196_0070), rfbB2 (NMBM04240196_0086).
(3) dTDP-4-oxo-6-deoxy-D-glucose <=> dTDP-4-dehydro-beta-L-rhamnose (R06514, EC 5.1.3.13). Catalysed by dTDP-4-dehydrorhamnose 3,5-epimerase: rfbC1 (NMBM04240196_0068), rfbC2 (NMBM04240196_0090).
(4) dTDP-4-dehydro-beta-L-rhamnose => dTDP-L-rhamnose. dTDP-L-rhamnose + NADP+ <=> dTDP-4-dehydro-beta-L-rhamnose + NADPH + H+ (R02777, EC 1.1.1.133). Catalysed by dTDP-4-dehydrorhamnose reductase: rfbD (NMBM04240196_1408).

CMP-Neu5Ac biosynthesis, bacteria, UDP-GlcNAc => CMP-Neu5Ac (module M00922, complete in this genome)
(1) UDP-N-acetyl-alpha-D-glucosamine => N-Acetyl-D-mannosamine. UDP-N-acetyl-alpha-D-glucosamine + H2O <=> N-Acetyl-D-mannosamine + UDP (R00414, EC 3.2.1.183). Catalysed by UDP-N-acetylglucosamine 2-epimerase (hydrolysing): siaA (NMBM04240196_0080).
(2) N-Acetyl-D-mannosamine => N-Acetylneuraminate. N-Acetylneuraminate + Orthophosphate <=> N-Acetyl-D-mannosamine + Phosphoenolpyruvate + H2O (R01804, EC 2.5.1.56). Catalysed by N-acetylneuraminate synthase: siaC (NMBM04240196_0082).
(3) N-Acetylneuraminate <=> CMP-N-acetylneuraminate. CTP + N-Acetylneuraminate <=> Diphosphate + CMP-N-acetylneuraminate (R01117, EC 2.7.7.43). Catalysed by N-acylneuraminate cytidylyltransferase: siaB (NMBM04240196_0081).

Further reactions
  UDP-N-acetyl-alpha-D-glucosamine => UDP-2-acetamido-4-dehydro-2,6-dideoxyglucose. UDP-N-acetyl-alpha-D-glucosamine <=> UDP-2-acetamido-4-dehydro-2,6-dideoxyglucose + H2O (R10266, EC 4.2.1.135). Catalysed by UDP-N-acetylglucosamine 4,6-dehydratase: pglD (NMBM04240196_1763).
  N-Acetyl-D-mannosamine 6-phosphate <=> N-Acetylneuraminate 9-phosphate. N-Acetylneuraminate 9-phosphate + Orthophosphate <=> N-Acetyl-D-mannosamine 6-phosphate + Phosphoenolpyruvate + H2O (R04435, EC 2.5.1.56). Catalysed by N-acetylneuraminate synthase: siaC.
  CDP-4-dehydro-6-deoxy-D-glucose => CDP-4-dehydro-3,6-dideoxy-D-glucose. CDP-4-dehydro-3,6-dideoxy-D-glucose + NAD+ + H2O <=> CDP-4-dehydro-6-deoxy-D-glucose + NADH + H+ (R03391, EC 1.17.1.1). Catalysed by CDP-4-dehydro-6-deoxyglucose reductase, E3: ascD (NMBM04240196_0847).
  CDP-4-dehydro-6-deoxy-D-glucose => CDP-4-dehydro-3,6-dideoxy-D-glucose. CDP-4-dehydro-3,6-dideoxy-D-glucose + NADP+ + H2O <=> CDP-4-dehydro-6-deoxy-D-glucose + NADPH + H+ (R03392, EC 1.17.1.1). Catalysed by CDP-4-dehydro-6-deoxyglucose reductase, E3: ascD.
  N-Glycoloyl-neuraminate <=> CMP-N-glycoloylneuraminate. CTP + N-Glycoloyl-neuraminate <=> Diphosphate + CMP-N-glycoloylneuraminate (R04215, EC 2.7.7.43). Catalysed by N-acylneuraminate cytidylyltransferase: siaB.
  D-Glucose 1-phosphate <=> UDP-glucose. UTP + D-Glucose 1-phosphate <=> Diphosphate + UDP-glucose (R00289, EC 2.7.7.9). Catalysed by UTP--glucose-1-phosphate uridylyltransferase: galU (NMBM04240196_1529).
  N-Acetyl-alpha-D-glucosamine 1-phosphate => UDP-N-acetyl-alpha-D-glucosamine. UTP + N-Acetyl-alpha-D-glucosamine 1-phosphate <=> Diphosphate + UDP-N-acetyl-alpha-D-glucosamine (R00416, EC 2.7.7.23). Catalysed by bifunctional UDP-N-acetylglucosamine pyrophosphorylase / glucosamine-1-phosphate N-acetyltransferase: glmU (NMBM04240196_0034).

Other genes on the map
  galE (NMBM04240196_0085): UDP-glucose 4-epimerase [K01784; EC 5.1.3.2]

Compounds on the reference map, across all species
UDP-glucose; UDP-N-acetyl-alpha-D-glucosamine; UDP-alpha-D-galactose; D-Fructose 6-phosphate; GDP-mannose; D-Glucose 1-phosphate; CMP-N-acetylneuraminate; UDP-glucuronate; UDP-N-acetyl-D-galactosamine; N-Acetylneuraminate; D-Mannose 6-phosphate; GDP-L-fucose; CDP-glucose; UDP-D-galacturonate; D-Mannose 1-phosphate; N-Acetyl-D-mannosamine; dTDP-4-dehydro-beta-L-rhamnose; dTDP-glucose; UDP-N-acetyl-D-mannosamine; CDP-4-dehydro-6-deoxy-D-glucose; GDP-4-dehydro-6-deoxy-D-mannose; CDP-abequose; UDP-L-iduronate; GDP-6-deoxy-D-talose; GDP-6-deoxy-D-mannose; dTDP-6-deoxy-beta-L-talose; dTDP-L-rhamnose; CDP-3,6-dideoxy-D-glucose; CDP-3,6-dideoxy-D-mannose; UDP-alpha-D-galactofuranose; dTDP-4-amino-4,6-dideoxy-D-glucose; CDP-4-dehydro-3,6-dideoxy-D-glucose; dTDP-4-amino-4,6-dideoxy-D-galactose; N-Acetyl-alpha-D-glucosamine 1-phosphate; UDP-N-acetyl-2-amino-2-deoxy-D-glucuronate; UDP-2-acetamido-4-dehydro-2,6-dideoxyglucose; UDP-2-acetamido-4-amino-2,4,6-trideoxy-alpha-D-glucose; dTDP-4-acetamido-4,6-dideoxy-D-glucose; UDP-N-acetyl-D-mannosaminouronate; dTDP-D-fucose; dTDP-4-oxo-6-deoxy-D-glucose; dTDP-3-oxo-6-deoxy-D-glucose; dTDP-3-amino-3,6-dideoxy-D-glucose; UDP-N-acetyl-D-galactosaminuronic acid; CDP-4-dehydro-3,6-dideoxy-D-glucose epimer; CDP-ascarylose; UDP-2,3-diacetamido-2,3-dideoxy-alpha-D-glucuronate; UDP-2,3-diacetamido-2,3-dideoxy-alpha-D-mannuronate; UDP-2-acetamido-2,6-dideoxy-beta-L-arabino-hexos-4-ulose; dTDP-3-amino-3,6-dideoxy-alpha-D-galactopyranose; dTDP-3-dehydro-6-deoxy-alpha-D-galactopyranose; UDP-4-amino-4,6-dideoxy-N-acetyl-beta-L-altrosamine; UDP-2,4-bis(acetamido)-2,4,6-trideoxy-beta-L-altropyranose; 2,4-Bis(acetamido)-2,4,6-trideoxy-beta-L-altropyranose; Pseudaminic acid; CMP-pseudaminic acid; dTDP-3-acetamido-3,6-dideoxy-alpha-D-galactopyranose; UDP-2-acetamido-3-amino-2,3-dideoxy-alpha-D-glucuronate; UDP-2-acetamido-2-deoxy-alpha-D-ribo-hex-3-uluronate; dTDP-4-acetamido-4,6-dideoxy-alpha-D-galactose; GDP-4-dehydro-3,6-dideoxy-alpha-D-mannose; GDP-beta-L-colitose; GDP-4-amino-4,6-dideoxy-alpha-D-mannose; GDP-4-acetamido-4,6-dideoxy-alpha-D-mannose; dTDP-alpha-D-fucofuranose; UDP-2-acetamido-2,6-dideoxy-beta-L-talose; UDP-2-acetamido-2,6-dideoxy-beta-L-lyxo-4-hexulose; UDP-N-acetyl-beta-L-fucosamine; UDP-2-acetamido-2-deoxy-alpha-D-galacturonamide; UDP-2,3-dideoxy-2-acetamido-3-acetamidino-alpha-D-mannuronic acid; UDP-2-acetamido-4-(D-alanylamino)-2,4,6-trideoxy-alpha-D-glucopyranose; UDP-2-acetamido-4-(D-alanylamino)-2,4,6-trideoxy-alpha-D-mannopyranose; 2-Acetamido-4-(D-alanylamino)-2,4,6-trideoxy-D-mannopyranose; 5-N-Acetyl-7-N-(D-alanyl)-legionaminic acid; CMP-5-N-acetyl-7-N-(D-alanyl)-legionaminic acid; UDP-2,4-diacetamido-2,4,6-trideoxy-beta-L-idose; UDP-2,4-diacetamido-2,4,6-trideoxy-beta-L-gulose; 2,4-Diacetamido-2,4,6-trideoxy-beta-L-gulose; 5,7-Diacetamido-3,5,7,9-tetradeoxy-L-glycero-D-galacto-non-2-ulosonic acid; CMP-5,7-diacetamido-3,5,7,9-tetradeoxy-L-glycero-D-galacto-non-2-ulosonic acid; dTDP-3-acetamido-3,6-dideoxy-alpha-D-glucose; UDP-2-acetamido-2,6-dideoxy-beta-L-mannose; UDP-2-acetamido-2,6-dideoxy-beta-L-glucose; UDP-2-acetamido-2,6-dideoxy-alpha-D-galactose; UDP-2-acetamido-2,6-dideoxy-alpha-D-glucose; UDP-2,6-dideoxy-2-acetamidino-beta-L-galactose; UDP-4-amino-4,6-dideoxy-N-acetyl-beta-L-idosamine; GDP-N-formyl-alpha-D-perosamine; UDP-2-acetamido-4-amino-2,4,6-trideoxy-D-galactose; UDP-2-acetamido-2-deoxy-L-altruronic acid

Modules complete in this genome
  CMP-KDO biosynthesis, ribulose-5P => CMP-KDO (M00063)
  ADP-LDmanHep biosynthesis, sedoheptulose-7P => ADP-LDmanHep (M00064)
  dTDP-L-Rha biosynthesis, Glc-1P => dTDP-L-Rha (M00793)
  CMP-Neu5Ac biosynthesis, bacteria, UDP-GlcNAc => CMP-Neu5Ac (M00922)

Related pathways
  Amino sugar and nucleotide sugar metabolism
